Glycine, serine and threonine metabolism - Escherichia coli O145:H28 RM13516 (EHEC)
KEGG pathway ecoh00260
Organism: Escherichia coli O145:H28 RM13516 (EHEC) (Prokaryotes > Bacteria > Enterobacteria > Escherichia)
Derived from the reference map by orthology, which does not show that the pathway is active here.
Class: Metabolism > Amino acid metabolism

[Threonine biosynthesis, aspartate => homoserine => threonine (module M00018, complete in this genome)]
Step 1: L-Aspartate => 4-Phospho-L-aspartate. ATP + L-Aspartate <=> ADP + 4-Phospho-L-aspartate (R00480, EC 2.7.2.4). Catalysed by aspartate kinase: lysC (ECRM13516_4894); bifunctional aspartokinase / homoserine dehydrogenase 1: thrA (ECRM13516_0002); bifunctional aspartokinase / homoserine dehydrogenase 2: metL (ECRM13516_4793).
Step 2: 4-Phospho-L-aspartate => L-Aspartate 4-semialdehyde. L-Aspartate 4-semialdehyde + Orthophosphate + NADP+ <=> 4-Phospho-L-aspartate + NADPH + H+ (R02291, EC 1.2.1.11). Catalysed by aspartate-semialdehyde dehydrogenase: asd (ECRM13516_4182).
Step 3: L-Aspartate 4-semialdehyde <=> L-Homoserine. L-Homoserine + NAD+ <=> L-Aspartate 4-semialdehyde + NADH + H+ (R01773, EC 1.1.1.3). Catalysed by bifunctional aspartokinase / homoserine dehydrogenase 1: thrA; bifunctional aspartokinase / homoserine dehydrogenase 2: metL. Alternatively: L-Homoserine + NADP+ <=> L-Aspartate 4-semialdehyde + NADPH + H+ (R01775, EC 1.1.1.3). Catalysed by bifunctional aspartokinase / homoserine dehydrogenase 1: thrA; bifunctional aspartokinase / homoserine dehydrogenase 2: metL.
Step 4: L-Homoserine => O-Phospho-L-homoserine. ATP + L-Homoserine <=> ADP + O-Phospho-L-homoserine (R01771, EC 2.7.1.39). Catalysed by homoserine kinase: thrB (ECRM13516_0003).
Step 5: O-Phospho-L-homoserine => L-Threonine. O-Phospho-L-homoserine + H2O <=> L-Threonine + Orthophosphate (R01466, EC 4.2.3.1). Catalysed by threonine synthase: thrC (ECRM13516_0004).

[Serine biosynthesis, glycerate-3P => serine (module M00020, complete in this genome)]
Step 1: 3-Phospho-D-glycerate <=> 3-Phosphonooxypyruvate. 3-Phospho-D-glycerate + NAD+ <=> 3-Phosphonooxypyruvate + NADH + H+ (R01513, EC 1.1.1.95). Catalysed by D-3-phosphoglycerate dehydrogenase / 2-oxoglutarate reductase: serA (ECRM13516_3633).
Step 2: 3-Phosphonooxypyruvate <=> O-Phospho-L-serine. O-Phospho-L-serine + 2-Oxoglutarate <=> 3-Phosphonooxypyruvate + L-Glutamate (R04173, EC 2.6.1.52). Catalysed by phosphoserine aminotransferase: serC (ECRM13516_0947).
Step 3: O-Phospho-L-serine => L-Serine. O-Phospho-L-serine + H2O <=> L-Serine + Orthophosphate (R00582, EC 3.1.3.3). Catalysed by phosphoserine phosphatase: serB (ECRM13516_5422).

[Betaine biosynthesis, choline => betaine (module M00555, complete in this genome)]
Step 1: Choline => Betaine aldehyde. Choline + Acceptor <=> Betaine aldehyde + Reduced acceptor (R01025, EC 1.1.99.1). Catalysed by choline dehydrogenase: betA (ECRM13516_0287).
Step 2: Betaine aldehyde => Betaine. Betaine aldehyde + NAD+ + H2O <=> Betaine + NADH + 2 H+ (R02565, EC 1.2.1.8). Catalysed by betaine-aldehyde dehydrogenase: betB (ECRM13516_0288). Alternatively: Betaine aldehyde + NADP+ + H2O <=> Betaine + NADPH + 2 H+ (R02566, EC 1.2.1.8). Catalysed by betaine-aldehyde dehydrogenase: betB.

[Glycine cleavage system (module M00621, complete in this genome)]
Step 1: Glycine + Lipoylprotein <=> [Protein]-S8-aminomethyldihydrolipoyllysine + CO2 (R03425, EC 1.4.4.2). Catalysed by glycine cleavage system P protein (glycine dehydrogenase): gcvP (ECRM13516_3622).
Step 2: [Protein]-S8-aminomethyldihydrolipoyllysine + Tetrahydrofolate <=> Dihydrolipoylprotein + 5,10-Methylenetetrahydrofolate + Ammonia (R04125, EC 2.1.2.10). Catalysed by glycine cleavage system T protein (aminomethyltransferase): gcvT (ECRM13516_3624).
Step 3: Dihydrolipoylprotein => Lipoylprotein. Dihydrolipoylprotein + NAD+ <=> Lipoylprotein + NADH + H+ (R03815, EC 1.8.1.4). Catalysed by dihydrolipoyl dehydrogenase: lpdA (ECRM13516_0121).
Step 4: From the substrate of step 2: Glycine + Tetrahydrofolate => Ammonia + 5,10-Methylenetetrahydrofolate. Glycine + Tetrahydrofolate + NAD+ <=> 5,10-Methylenetetrahydrofolate + Ammonia + CO2 + NADH + H+ (R01221, EC 1.4.1.27). Catalysed by glycine cleavage system P protein (glycine dehydrogenase): gcvP; dihydrolipoyl dehydrogenase: lpdA; glycine cleavage system T protein (aminomethyltransferase): gcvT; glycine cleavage system H protein: gcvH (ECRM13516_3623).

[Further reactions]
Glycine <=> L-Serine. 5,10-Methylenetetrahydrofolate + Glycine + H2O <=> Tetrahydrofolate + L-Serine (R00945, EC 2.1.2.1). Catalysed by glycine hydroxymethyltransferase: glyA (ECRM13516_3233).
L-Serine => Pyruvate. L-Serine <=> Pyruvate + Ammonia (R00220, EC 4.3.1.17, 4.3.1.19). Catalysed by L-serine dehydratase: ECRM13516_3876, adaA (ECRM13516_2221), sdaB (ECRM13516_3524); threonine dehydratase: tdcB (ECRM13516_3881), ilvA (ECRM13516_4617).
L-Threonine <=> Glycine. L-Threonine <=> Glycine + Acetaldehyde (R00751, EC 4.1.2.48). Catalysed by threonine aldolase: ybjU (ECRM13516_0909).
Glycine <=> L-2-Amino-3-oxobutanoic acid. Acetyl-CoA + Glycine <=> CoA + L-2-Amino-3-oxobutanoic acid (R00371, EC 2.3.1.29). Catalysed by glycine C-acetyltransferase: kbl (ECRM13516_4407).
Aminoacetone => Methylglyoxal. Aminoacetone + H2O + Oxygen <=> Methylglyoxal + Ammonia + Hydrogen peroxide (R02529, EC 1.4.3.21). Catalysed by primary-amine oxidase: tynA (ECRM13516_1753).
Glycine <=> L-Allothreonine. L-Allothreonine <=> Glycine + Acetaldehyde (R06171, EC 4.1.2.48). Catalysed by threonine aldolase: ybjU.
L-Allothreonine => L-2-Amino-3-oxobutanoic acid. L-Allothreonine + NADP+ <=> L-2-Amino-3-oxobutanoic acid + NADPH + H+ (R10851, EC 1.1.1.381). Catalysed by 3-hydroxy acid dehydrogenase / malonic semialdehyde reductase: ydfG (ECRM13516_1905).
L-Threonine => 2-Oxobutanoate. L-Threonine <=> 2-Oxobutanoate + Ammonia (R00996, EC 4.3.1.19). Catalysed by threonine dehydratase: tdcB, ilvA.
L-Threonine => L-2-Amino-3-oxobutanoic acid. L-Threonine + NAD+ <=> L-2-Amino-3-oxobutanoic acid + NADH + H+ (R01465, EC 1.1.1.103). Catalysed by threonine 3-dehydrogenase: tdh (ECRM13516_4406).
L-Serine <=> D-Serine (R00589, EC 5.1.1.10). Catalysed by amino-acid racemase: ygeA (ECRM13516_3568).
D-Serine <=> Pyruvate. D-Serine <=> Pyruvate + Ammonia (R00221, EC 4.3.1.18). Catalysed by D-serine dehydratase: dsdA (ECRM13516_3053).
L-Serine => Phosphatidylserine. CDP-diacylglycerol + L-Serine <=> CMP + Phosphatidylserine (R01800, EC 2.7.8.8). Catalysed by CDP-diacylglycerol---serine O-phosphatidyltransferase: pssA (ECRM13516_3268).
L-Serine => L-Tryptophan. L-Serine + Indoleglycerol phosphate <=> L-Tryptophan + D-Glyceraldehyde 3-phosphate + H2O (R02722, EC 4.2.1.20). Catalysed by tryptophan synthase alpha chain: trpA (ECRM13516_1644); tryptophan synthase beta chain: trpB (ECRM13516_1645).
D-Glycerate <=> Hydroxypyruvate. D-Glycerate + NAD+ <=> Hydroxypyruvate + NADH + H+ (R01388, EC 1.1.1.81). Catalysed by glyoxylate/hydroxypyruvate/2-ketogluconate reductase: yiaE (ECRM13516_4349); glyoxylate/hydroxypyruvate reductase: ycdW (ECRM13516_1274).
D-Glycerate <=> Hydroxypyruvate. D-Glycerate + NADP+ <=> Hydroxypyruvate + NADPH + H+ (R01392, EC 1.1.1.79, 1.1.1.81). Catalysed by glyoxylate/hydroxypyruvate/2-ketogluconate reductase: yiaE; glyoxylate/hydroxypyruvate reductase: ycdW.
D-Glycerate => 2-Phospho-D-glycerate. D-Glycerate + ATP <=> 2-Phospho-D-glycerate + ADP (R08572, EC 2.7.1.165). Catalysed by glycerate 2-kinase: yhaD (ECRM13516_3888), ybbZ (ECRM13516_0502).
2-Phospho-D-glycerate <=> 3-Phospho-D-glycerate (R01518, EC 5.4.2.11, 5.4.2.12). Catalysed by 2,3-bisphosphoglycerate-dependent phosphoglycerate mutase: gpmA (ECRM13516_0725); 2,3-bisphosphoglycerate-independent phosphoglycerate mutase: yibO (ECRM13516_4402); 2,3-bisphosphoglycerate-dependent phosphoglycerate mutase: gpmB (ECRM13516_5435).

[Modules complete in this genome]
Serine biosynthesis, glycerate-3P => serine (M00020)
Threonine biosynthesis, aspartate => homoserine => threonine (M00018)
Betaine biosynthesis, choline => betaine (M00555)
Glycine cleavage system (M00621)
